Vitamin B2 metabolism in Escherichia coli KTE219
Subsystem of AGORA2 Escherichia coli KTE219, a genome-scale metabolic model of Escherichia coli KTE219, version 2.01. It holds 16 reactions and 23 genes.

1. 3,4-Dihydroxy-2-butanone-4-phosphate synthase (DB4PS), EC 4.1.99.12
   D-ribulose 5-phosphate(2-) → 3,4-dihydroxy-2-butanone 4-phosphate + Formate + proton  (cytosol)
   Genes: 1181765.3.3133_6.peg
   MetaNetX MNXR26412

2. riboflavin synthase (RBFSa), EC 2.5.1.9
   4-(1-D-Ribitylamino)-5-aminouracil + 3,4-dihydroxy-2-butanone 4-phosphate → 6,7-Dimethyl-8-(1-D-ribityl)lumazine + 2 Water + hydrogenphosphate  (cytosol)
   Genes: 1181765.3.375_8.peg
   MetaNetX MNXR82301

3. riboflavin synthase (RBFSb), EC 2.5.1.9
   2 6,7-Dimethyl-8-(1-D-ribityl)lumazine → 4-(1-D-Ribitylamino)-5-aminouracil + Riboflavin  (cytosol)
   Genes: 1181765.3.1627_10.peg
   MetaNetX MNXR84099

4. CTP:riboflavin 5-phosphotransferase (RBF5PT)
   CTP + Riboflavin ⇌ CDP + FMN + proton  (cytosol)
   Genes: WP_001300387.1

5. Acid Phosphatase (FMN) (ACP1_FMN_), EC 3.1.3.2
   FMN + Water → hydrogenphosphate + Riboflavin  (cytosol)
   Genes: WP_000114251.1
   MetaNetX MNXR68280

6. Riboflavin Kinase (RBFK), EC 2.7.1.26
   ATP + Riboflavin → ADP + FMN + proton  (cytosol)
   Genes: 1181765.3.4810_19_17.peg
   KEGG R00549; MetaNetX MNXR103429

7. FMN Adenylyltransferase (FMNAT), EC 2.7.7.2
   ATP + FMN + proton → Flavin adenine dinucleotide oxidized + Diphosphate  (cytosol)
   Genes: 1181765.3.4810_19_17.peg
   Rhea 17240; KEGG R00161; MetaNetX MNXR95501

8. FMN reductase (FMNRx), EC 1.5.1.29
   FMN + proton + Nicotinamide adenine dinucleotide - reduced → Reduced FMN + Nicotinamide adenine dinucleotide  (cytosol)
   Genes: A17C_RS19975 or WP_001179442.1
   MetaNetX MNXR69003

9. diaminohydroxyphosphoribosylaminopryrimidine deaminase (25drapp) (DHPPDA2), EC 3.5.4.26
   2,5-Diamino-6-(ribosylamino)-4-(3H)-pyrimidinone 5-phosphate + Water + proton → 5-Amino-6-(5-phosphoribosylamino)uracil + Ammonium  (cytosol)
   Genes: 1181765.3.374_2_5.peg

10. 5-amino-6-(5-phosphoribosylamino)uracil reductase (APRAUR), EC 1.1.1.193
   5-Amino-6-(5-phosphoribosylamino)uracil + proton + Nicotinamide adenine dinucleotide phosphate - reduced → 5-Amino-6-(5-phosphoribitylamino)uracil + Nicotinamide adenine dinucleotide phosphate  (cytosol)
   Genes: 1181765.3.374_2_5.peg
   MetaNetX MNXR745

11. pyrimidine phosphatase (PMDPHT), EC 3.1.3.-
   5-Amino-6-(5-phosphoribitylamino)uracil + Water → 4-(1-D-Ribitylamino)-5-aminouracil + hydrogenphosphate  (cytosol)
   Genes: WP_001538879.1
   MetaNetX MNXR4352

12. Ferroxidase (FERO), EC 1.16.3.1
   4 Fe2+ + 4 proton + O2 → 4 Fe3+ + 2 Water  (cytosol)
   Genes: A17C_RS20580
   MetaNetX MNXR2250

13. GTP cyclohydrolase II (GTPCII), EC 3.5.4.25
   GTP + 3 Water → 2,5-Diamino-6-hydroxy-4-(5-phosphoribosylamino)-pyrimidine + Formate + 2 proton + Diphosphate  (cytosol)
   Genes: 1181765.3.1324.peg
   MetaNetX MNXR2835

14. diaminohydroxyphosphoribosylaminopyrimidine deaminase (DHPPDA), EC 3.5.4.26
   2,5-Diamino-6-hydroxy-4-(5-phosphoribosylamino)-pyrimidine + Water + proton → 5-Amino-6-(5-phosphoribosylamino)uracil + Ammonium  (cytosol)
   Genes: (A17C_RS22325 and A17C_RS22325) or (WP_001539542.1 or A17C_RS10435)
   MetaNetX MNXR82287

15. GTP diphosphokinase (GTPDPK), EC 2.7.6.5
   ATP + GTP → AMP + Guanosine 3-diphosphate 5-triphosphate + proton  (cytosol)
   Genes: A17C_RS10965 or A17C_RS06030 or WP_000226797.1
   MetaNetX MNXR69192

16. 5-Nucleotidase (dTMP) (NTD5_a), EC 3.1.3.35, 3.1.3.5, 3.1.3.89
   Water + NMN → hydrogenphosphate + N-Ribosylnicotinamide  (cytosol)
   Genes: (A17C_RS04260 or A17C_RS04275 or A17C_RS04270 or A17C_RS21990) or A17C_RS03615
   MetaNetX MNXR15016

Genes: WP_000114251.1, 1181765.3.374_2_5.peg, 1181765.3.3133_6.peg, A17C_RS22325, WP_001539542.1, A17C_RS10435, A17C_RS20580, 1181765.3.4810_19_17.peg, A17C_RS19975, WP_001179442.1, 1181765.3.1324.peg, A17C_RS10965, A17C_RS06030, WP_000226797.1, A17C_RS04260, A17C_RS04275, A17C_RS04270, A17C_RS21990, A17C_RS03615, WP_001538879.1, WP_001300387.1, 1181765.3.375_8.peg, 1181765.3.1627_10.peg